675806.3 (emmamglass/ProbioticsAndWomensHealth): Xylene degradation
Organism: Vibrio mimicus MB451
5 reactions and 2 genes.
The model file names no subsystems; reactions are grouped by the subsystem or pathway that their identifiers have in BiGG, VMH, KEGG or MetaCyc, so a group may be only a fragment of its pathway.
The model names genes by KEGG entries, such as bpx:BUPH_01850. These are probably homologs, not this organism's own genes.

1. rxn03603 (rxn03603_c), EC 1.14.12.-
   Toluate + NADPH + O2 + H+ => 4-Methylcyclohexa-3,5-diene-1,2-cis-diol-1-carboxylic acid + NADP  (cytosol)
   Genes: bpx:BUPH_01850

2. rxn03728 (rxn03728_c), EC 1.14.12.-
   o-Toluate + NADH + O2 + H+ => 1,2-Dihydroxy-6-methylcyclohexa-3,5-dienecarboxylate + NAD  (cytosol)
   Genes: bpx:BUPH_01850

3. benzoate 1,2-dioxygenase (rxn03602_c), EC 1.14.12.-
   NADH + O2 + H+ + Toluate => 4-Methylcyclohexa-3,5-diene-1,2-cis-diol-1-carboxylic acid + NAD  (cytosol)
   Genes: bpx:BUPH_01850

4. benzoate 1,2-dioxygenase (rxn03936_c), EC 1.14.12.-
   m-toluate + NADH + O2 + H+ => 1,2-Dihydroxy-3-methylcyclohexa-3,5-dienecarboxylate + NAD  (cytosol)
   Genes: bpx:BUPH_01850

5. 2-Hydroxy-5-Methyl-Cis,Cis-Muconate 2-Oxo-5-Methyl-Cis-Muconate Isomerase (rxn03690_c), EC 5.3.2.-
   2-Hydroxy-5-methyl-cis,cis-muconate <=> 2-Oxo-5-methyl-cis-muconate  (cytosol)
   Genes: bhk:B4U37_13925